One subsystem of Shigella flexneri 2a str. 2457T_GCF_000007405.1.seed (wupeng1998/PEAR), a genome-scale metabolic model of Shigella flexneri 2a str. 2457T: 4 reactions and 5 genes.
The model file names no subsystems; reactions are grouped by the subsystem or pathway that their identifiers have in BiGG, VMH, KEGG or MetaCyc, so a group may be only a fragment of its pathway.

- ATP + D-Ribulose5-phosphate → ADP + H+ + D-Ribulose 1,5-bisphosphate in the cytosol. ATP:D-ribulose-5-phosphate 1-phosphotransferase (EC 2.7.1.19), encoded by WP_001274680.1.
- Sedoheptulose 1,7-bisphosphate ⇌ Glycerone-phosphate + D-Erythrose4-phosphate in the cytosol. Sedoheptulose 1,7-bisphosphate D-glyceraldehyde-3-phosphate-lyase (EC 4.1.2.-, 4.1.2.13), encoded by WP_000129574.1 or WP_000034372.1.
- D-fructose-6-phosphate + Glyceraldehyde3-phosphate ⇌ D-Xylulose5-phosphate + D-Erythrose4-phosphate in the cytosol. D-Fructose 6-phosphate:D-glyceraldehyde-3-phosphate glycolaldehyde transferase (EC 2.2.1.1), encoded by WP_000087273.1 or WP_000098613.1.
- 6-O-phosphonato-beta-D-fructofuranose + Phosphate → H2O + Acetylphosphate + D-Erythrose4-phosphate in the cytosol. D-fructose-6-phosphate D-erythrose-4-phosphate-lyase (adding phosphate, acetyl-phosphate-forming) (EC 4.1.2.22), no gene assigned.

Subsystem: Carbon fixation in photosynthetic organisms